AGORA2 Staphylococcus aureus subsp aureus GR1: Reactions with no subsystem
Organism: Staphylococcus aureus subsp aureus GR1
15 reactions and 21 genes.

- ADP [cytosol] + 4 H+ [extracellular space] + phosphate [cytosol] -> ATP [cytosol] + H2O [cytosol] + 3 H+ [cytosol]. ATP synthase (four protons for one ATP) (EC 3.6.3.14), encoded by OOK_RS0108940 and unknown gene and OOK_RS0108935 and unknown genes and OOK_RS0108945 and unknown gene and OOK_RS0108925 and OOK_RS0108930.
- 2 H+ [cytosol] + 0.5 O2 [cytosol] + Ubiquinol-8 [cytosol] -> H2O [cytosol] + 2 H+ [extracellular space] + Ubiquinone-8 [cytosol]. cytochrome oxidase bd (ubiquinol-8: 2 protons) (EC 1.10.3.14), encoded by 1144272.3.637.peg or 1144272.3.638.peg.
- Hydrogen [cytosol] + 2 H+ [cytosol] + Ubiquinone-8 [cytosol] -> 2 H+ [extracellular space] + Ubiquinol-8 [cytosol]. hydrogenase (ubiquinone-8: 2 protons) (EC 1.12.99.6), encoded by unknown genes and OOK_RS0103575 and unknown genes.
- H+ + NADH + Ubiquinone-8 -> NAD+ + Ubiquinol-8 in the cytosol. NADH dehydrogenase (ubiquinone-8 ) (EC 1.6.5.3), encoded by (OOK_RS0105945 or OOK_RS0105960) or OOK_RS0111620.
- 2 H+ [cytosol] + Nitrate [cytosol] + Ubiquinol-8 [cytosol] -> H2O [cytosol] + 2 H+ [extracellular space] + Nitrite [cytosol] + Ubiquinone-8 [cytosol]. Nitrate reductase (Ubiquinol-8) (EC 1.7.99.4), encoded by 1144272.3.1282_1.peg or 1144272.3.1283_2.peg or 1144272.3.1284_4.peg or 1144272.3.1285_3.peg.
- 5 H+ + 3 NADH + Nitrite -> 2 H2O + 3 NAD+ + Ammonium in the cytosol. nitrite Reductase (NADH) (EC 1.7.1.15), encoded by 1144272.3.1279_49.peg or 1144272.3.1280_52.peg.
- 5 H+ + 3 NADPH + Nitrite -> 2 H2O + 3 NADP+ + Ammonium in the cytosol. Nitrite reductase (NADP) (EC 1.7.1.4), encoded by 1144272.3.1279_49.peg or 1144272.3.1280_52.peg.
- 4 H+ [cytosol] + Menaquinol 8 [cytosol] + 0.5 O2 [cytosol] -> H2O [cytosol] + 4 H+ [extracellular space] + Menaquinone 8 [cytosol]. Cytochrome oxidase, proton pump (Menaquinol) (EC 1.10.3.12), encoded by 1144272.3.610_10.peg or 1144272.3.611_9.peg or 1144272.3.612_11.peg or 1144272.3.613_12.peg.
- H+ + Menaquinone 8 + NADH -> Menaquinol 8 + NAD+ in the cytosol. NADH dehydrogenase (menaquinone-8 & 0 protons) (EC 1.6.5.3), encoded by (OOK_RS0105945 or OOK_RS0105960) or OOK_RS0111620.
- 2 H+ [cytosol] + Menaquinol 8 [cytosol] + 0.5 O2 [cytosol] -> H2O [cytosol] + 2 H+ [extracellular space] + Menaquinone 8 [cytosol]. cytochrome oxidase bd (menaquinol-8: 2 protons) (EC 1.10.3.12), encoded by 1144272.3.637.peg or 1144272.3.638.peg.
- 0.0079397 10-Formyltetrahydrofolate + 0.0079397 2-Demethylmenaquinone 8 + 0.0079397 5-Methyltetrahydrofolate + 0.0079397 acyl carrier protein + 0.0018061 Peptidoglycan polymer (n subunits) + 0.0079397 Adenosylcobalamin + 0.0018061 Anteisoheptadecanoyllipoteichoic acid (n=24), linked, unsubstituted + 0.0018061 Anteisoheptadecanoyllipoteichoic acid (n=24), linked, N-acetyl-D-glucosamine + 0.0018061 Anteisoheptadecanoyllipoteichoic acid (n=24), linked, D-alanine substituted + 0.0018061 Anteisoheptadecanoyllipoteichoic acid (n=24), linked, glucose substituted + 0.26756 L-alanine + 0.0079397 S-Adenosyl-L-methionine + 0.1934 L-arginine + 0.14833 L-asparagine + 0.14833 L-aspartate + 41.2914 ATP + 0.0079397 calcium(2+) + 0.0079397 Chloride + 0.0085871 cardiolipin (tetraoctadecanoyl, n-C18:0) + 0.0085871 cardiolipin (14-methyl-hexadecanoyl, anteiso-C17) + 0.0085871 cardiolipin (15-methyl-hexadecanoyl, iso-C17) + 0.0079397 CoA + 0.0079397 Co2+ + 0.026124 CTP + 0.0079397 Cu2+ + 0.056954 L-cysteine + 0.018089 dATP + 0.0087892 dCTP + 0.0087892 dGTP + DNA replication + 0.018089 dTTP + 0.0079397 FAD + 0.0079397 Fe2+ + 0.0079397 Fe3+ + 0.261 L-glutamine + 0.261 L-glutamate + 0.40933 Glycine + 0.0018061 glycerol teichoic acid (n=45), linked, unsubstituted + 0.0018061 glycerol teichoic acid (n=45), linked, D-ala substituted + 0.0018061 glycerol teichoic acid (n=45), linked, glucose substituted + 0.0079397 Reduced glutathione + 0.042403 GTP + 41.257 H+ + 0.081948 L-histidine + 0.0018061 Isoheptadecanoyllipoteichoic acid (n=24), linked, unsubstituted + 0.0018061 Isoheptadecanoyllipoteichoic acid (n=24), linked, N-acetyl-D-glucosamine + 0.0018061 Isoheptadecanoyllipoteichoic acid (n=24), linked, D-alanine substituted + 0.0018061 Isoheptadecanoyllipoteichoic acid (n=24), linked, glucose substituted + 0.27043 L-isoleucine + 0.0079397 potassium + 0.34746 L-leucine + 0.3237 L-lysine + 0.1135 L-methionine + 0.0079397 magnesium + 0.0079397 Mn2+ + 0.0079397 Menaquinone 8 + 0.0079397 NAD+ + 0.0079397 NADP+ + 0.0085871 phosphatidylethanolamine (dioctadecanoyl, n-C18:0) + 0.0085871 Phosphatidylethanolamine (14-methyl-hexadecanoyl, anteiso-C17) + 0.0085871 Phosphatidylethanolamine (15-methyl-hexadecanoyl, iso-C17) + 0.0085871 Phosphatidylglycerol (dioctadecanoyl, n-C18:0) + 0.0085871 Phosphatidylglycerol (14-methyl-hexadecanoyl, anteiso-C17) + 0.0085871 Phosphatidylglycerol (15-methyl-hexadecanoyl, iso-C17) + 0.17619 L-phenylalanine + 0.0079397 Protoheme + 0.16103 L-proline + Protein biosynthesis + 0.0079397 Putrescine + 0.0079397 Pyridoxal 5-phosphate + 0.0079397 Ubiquinone-8 + 0.0079397 Riboflavin + RNA transcription + 0.21675 L-serine + 0.0079397 Siroheme + 0.0079397 sulfate + 0.0079397 Spermidine + 0.0018061 Stearoyllipoteichoic acid (n=24), linked, unsubstituted + 0.0018061 Stearoyllipoteichoic acid (n=24), linked, N-acetyl-D-glucosamine + 0.0018061 Stearoyllipoteichoic acid (n=24), linked, D-alanine substituted + 0.0018061 Stearoyllipoteichoic acid (n=24), linked, glucose substituted + 0.0018061 minor teichoic acid (acetylgalactosamine glucose phosphate, n=30) + 0.001806 teichuronic acid (GlcA + GalNac, 45 repeating unit) + 0.0079397 5,6,7,8-Tetrahydrofolate + 0.0079397 Thiamine diphosphate + 0.18684 L-threonine + 0.054496 L-tryptophan + 0.11104 L-tyrosine + 0.0018061 Undecaprenyl diphosphate + 0.001806 UDP-D-glucuronate + 0.028225 UTP + 0.30772 L-valine + 0.0079397 Zinc -> 0.0072242 Peptidoglycan polymer (n-1 subunits) + 41.257 ADP + 0.0079397 apoprotein + Produced biomass + 0.0079397 Cobinamide + 0.0079397 5,6-Dimethylbenzimidazole + 45.354 H2O + 41.2491 phosphate + 0.1849 Diphosphate in the cytosol. bio1, no gene assigned.
- 2 H+ [cytosol] + Menaquinol 8 [cytosol] + Nitrate [cytosol] -> H2O [cytosol] + 2 H+ [extracellular space] + Menaquinone 8 [cytosol] + Nitrite [cytosol]. Nitrate reductase (Menaquinol-8) (EC 1.7.99.4), encoded by 1144272.3.1282_1.peg or 1144272.3.1283_2.peg or 1144272.3.1284_4.peg or 1144272.3.1285_3.peg.
- H+ + Menaquinol 8 + Trimethylamine N-oxide -> H2O + Menaquinone 8 + trimethylamine in the cytosol. Trimethylamine N-oxide reductase (menaquinol 8) (EC 1.6.6.9), no gene assigned.
- 2-Demethylmenaquinone 8 + H+ + NADH -> 2-Demethylmenaquinol 8 + NAD+ in the cytosol. NADH dehydrogenase (demethylmenaquinone-8 & 0 protons) (EC 1.6.5.3), encoded by (OOK_RS0105960 or OOK_RS0105945) or OOK_RS0111620.
- 2-Demethylmenaquinol 8 + H+ + Trimethylamine N-oxide -> 2-Demethylmenaquinone 8 + H2O + trimethylamine in the cytosol. Trimethylamine N-oxide reductase (demethylmenaquinol 8) (EC 1.6.6.9), no gene assigned.